Path2Models BMID000000140849: Methane metabolism
Organism: Alicyclobacillus acidocaldarius (strain Tc-4-1)
18 reactions and 31 genes.
The model assigns no subsystems; reactions are grouped by the KEGG pathway of their KEGG reaction, so a group may be only a fragment of its pathway. Arrows are two-way because the pipeline did not curate directions.

1. D-fructose-1,6-bisphosphate D-glyceraldehyde-3-phosphate-lyase (glycerone-phosphate-forming) (MNXR2184_i), EC 4.1.2.13
   D-fructofuranose 1,6-bisphosphate(4-) <=> D-glyceraldehyde 3-phosphate + glycerone phosphate  (intracellular)
   Genes: TC41_2255

2. ATP:D-fructose-6-phosphate 1-phosphotransferase (MNXR39694_i), EC 2.7.1.11
   H(+) + D-fructofuranose 1,6-bisphosphate(4-) + ADP <=> ATP + beta-D-fructofuranose 6-phosphate(2-)  (intracellular)
   Genes: TC41_2256 or TC41_1504

3. D-Fructose-1,6-bisphosphate 1-phosphohydrolase (MNXR39683_i), EC 3.1.3.11
   H2O + D-fructofuranose 1,6-bisphosphate(4-) <=> beta-D-fructofuranose 6-phosphate(2-) + phosphate  (intracellular)
   Genes: TC41_1504 or TC41_2256

4. Acetate:CoA ligase (AMP-forming) (MNXR453_i), EC 6.2.1.1
   diphosphate(3-) + AMP + acetyl-CoA(4-) <=> CoA + acetate + ATP  (intracellular)
   Genes: TC41_0576 or TC41_1177 or TC41_1395 or TC41_2177

5. 3-Phosphoserine:2-oxoglutarate aminotransferase (MNXR32268_i), EC 2.6.1.52
   2-oxoglutarate + O-phospho-L-serine <=> 3-phospho-hydroxypyruvate + L-glutamate  (intracellular)
   Genes: TC41_1145

6. 3-Phospho-D-glycerate:NAD+ 2-oxidoreductase (MNXR4184_i), EC 1.1.1.95
   H(+) + NADH(2-) + 3-phospho-hydroxypyruvate <=> 3-phospho-D-glycerate + NAD(+)  (intracellular)
   Genes: TC41_1144

7. 2-Phospho-D-glycerate 2,3-phosphomutase (MNXR4195_i), EC 5.4.2.1, 5.4.2.4
   3-phospho-D-glycerate <=> 2-phospho-D-glycerate  (intracellular)
   Genes: TC41_0104 or TC41_0715 or TC41_1698

8. 2-phospho-D-glycerate hydro-lyase (phosphoenolpyruvate-forming) (MNXR1898_i), EC 4.2.1.11
   H2O + phosphoenolpyruvate <=> 2-phospho-D-glycerate  (intracellular)
   Genes: TC41_0716

9. (S)-malate:NAD+ oxidoreductase (MNXR3464_i), EC 1.1.1.299, 1.1.1.37, 1.1.1.38
   H(+) + NADH(2-) + oxaloacetate <=> NAD(+) + (S)-malate  (intracellular)
   Genes: TC41_2631

10. Formate:NAD+ oxidoreductase (MNXR2200_i), EC 1.2.1.2
   formate + NAD(+) <=> NADH(2-) + CO(2)  (intracellular)
   Genes: TC41_0844 or TC41_2024

11. phosphate:oxaloacetate carboxy-lyase (adding phosphate;phosphoenolpyruvate-forming) (MNXR4381_i), EC 4.1.1.31
   H(+) + oxaloacetate + phosphate <=> CO(2) + H2O + phosphoenolpyruvate  (intracellular)
   Genes: TC41_2257

12. pyruvate:ferredoxin 2-oxidoreductase (CoA-acetylating) (MNXR56605_i), EC 1.2.7.-, 1.2.7.1
   H(+) + CO(2) + reduced ferredoxin + acetyl-CoA(4-) <=> CoA + oxidized ferredoxin + pyruvate  (intracellular)
   Genes: TC41_0585 or TC41_0586 or TC41_0587 or TC41_0588 or TC41_0824 or TC41_0825 or TC41_0826 or TC41_0912 or TC41_0913

13. ATP:pyruvate,water phosphotransferase (MNXR4414_i), EC 2.7.9.2
   H2O + pyruvate + ATP <=> 2 H(+) + AMP + phosphoenolpyruvate + phosphate  (intracellular)
   Genes: TC41_2636

14. (2R)-O-phospho-3-sulfolactate sulfo-lyase (MNXR4482_i), EC 4.4.1.19
   (2R)-2-O-phosphonato-3-sulfonatolactate(4-) <=> phosphoenolpyruvate + HSO(3)(-)  (intracellular)
   Genes: TC41_1228 or TC41_2723

15. formate:NADP+ oxidoreductase (MNXR6148_i), EC 1.2.1.2, 1.2.1.43
   formate + NADP(+) <=> CO(2) + NADPH  (intracellular)
   Genes: TC41_0844 or TC41_2024

16. 5,10-Methylenetetrahydrofolate:glycine hydroxymethyltransferase (MNXR2619_i), EC 2.1.2.1
   (6R)-5,10-methylenetetrahydrofolate + H2O + glycine <=> L-serine + (6S)-5,6,7,8-tetrahydrofolate  (intracellular)
   Genes: TC41_3103 or TC41_1701

17. 5,10-methylenetetrahydromethanopterin:glycine hydroxymethyltransferase (MNXR18595_i), EC 2.1.2.-, 2.1.2.1
   H2O + glycine + 5,10-methylenetetrahydromethanopterin(3-) <=> L-serine + 5,6,7,8-tetrahydromethanopterin(3-)  (intracellular)
   Genes: TC41_3103

18. L-Serine:glyoxylate aminotransferase (MNXR5465_i), EC 2.6.1.45
   L-serine + glyoxylate <=> glycine + 3-hydroxypyruvate  (intracellular)
   Genes: TC41_3103

Genes: TC41_2255, TC41_0716, TC41_0104, TC41_0715, TC41_1698, TC41_2256, TC41_1504, TC41_0576, TC41_1177, TC41_1395, TC41_2177, TC41_2631, TC41_1144, TC41_1145, TC41_3103, TC41_1701, TC41_2257, TC41_0844, TC41_2024, TC41_1228, TC41_2723, TC41_0585, TC41_0586, TC41_0587, TC41_0588, TC41_0824, TC41_0825, TC41_0826, TC41_0912, TC41_0913, TC41_2636